1249615.4 (emmamglass/PATHGENN): Fatty Acid Degradation
Organism: Mycobacterium tuberculosis K
11 reactions and 52 genes.
The model file names no subsystems; reactions are grouped by the subsystem or pathway that their identifiers have in BiGG, VMH, KEGG or MetaCyc, so a group may be only a fragment of its pathway.
The model names genes by KEGG entries, such as rpa:RPA1709. These are probably homologs, not this organism's own genes.

reaction | equation | compartment | EC | gene rule | PMID
Butanoyl-CoA:oxygen 2-oxidoreductase | Butyryl-CoA + FAD <-> Crotonyl-CoA + FADH2 | cytosol | 1.3.3.6, 1.3.8.1, 1.3.99.- | rpa:RPA1709 or mtn:ERDMAN_0153 or mtc:MT1719 or mtc:MT0163 or rpa:RPA1708 or mbo:BQ2027_MB1000C or mtu:Rv0231 or cdo:CDOO_09020 or bmb:BruAb1_1314 or bgq:X265_30600 or psey:GU243_03785 or psee:FRP1_20730 | -
Probable Enoyl-Coa Hydratase/Isomerase | H2O + Crotonyl-CoA <-> (S)-3-Hydroxybutyryl-CoA | cytosol | 4.2.1.-, 4.2.1.17, 4.2.1.55 | mtu:Rv1472 or mtu:Rv0971c or mtu:Rv2679 or mte:CCDC5079_2592 or mtu:Rv0673 or stri:C7M71_000520 or mtu:Rv1071c or mtu:Rv1935c or mtu:Rv1141c or mtu:Rv1142c or mtu:Rv0456c or mtu:Rv0905 or dex:HWD60_13890 or mtu:Rv0860 or mtu:Rv0675 or mtu:Rv2486 or mtu:Rv0222 or mtu:Rv0632c or mtu:Rv1070c | -
Long-Chain-3-Hydroxyacyl-Coa Dehydrogenase | NAD + (S)-3-Hydroxybutyryl-CoA <-> NADH + H+ + Acetoacetyl-CoA | cytosol | 1.1.1.211, 1.1.1.35 | cbw:RR42_s3042 or mtu:Rv0860 | -
Acetyl-Coa C-Acyltransferase, Putative / 3-Ketoacyl-Coa Thiolase, Putative | 2 Acetyl-CoA <-> CoA + Acetoacetyl-CoA | cytosol | 2.3.1.9 | mtu:Rv0243 or sjp:SJA_C1-02090 or mte:CCDC5079_0992 or amyy:YIM_20775 or mte:CCDC5079_1226 or mtf:TBFG_10876 or ntp:CRH09_19100 or mtu:Rv0914c or mte:CCDC5079_1724 | -
(S)-3-Hydroxybutanoyl-CoA 3-epimerase | (S)-3-Hydroxybutyryl-CoA <-> (R)-3-Hydroxybutanoyl-CoA | cytosol | 5.1.2.3 | mtu:Rv0860 | -
Glutaryl-CoA:(acceptor) 2,3-oxidoreductase (decarboxylating) | FAD + H+ + Glutaryl-CoA <-> CO2 + Crotonyl-CoA + FADH2 | cytosol | 1.3.99.7 | mtc:MT0410 | -
Lauroyl-CoA:(acceptor) 2,3-oxidoreductase | (2E)-Dodecenoyl-CoA + FADH2 -> Lauroyl-CoA + FAD | cytosol | 1.3.3.6, 1.3.99.-, 1.3.99.13 | rpa:RPA1709 or mtn:ERDMAN_0153 or mtc:MT1719 or mtc:MT0163 or rpa:RPA1708 or mbo:BQ2027_MB1000C or mtu:Rv0231 or cdo:CDOO_09020 or bgq:X265_30600 or psey:GU243_03785 or psee:FRP1_20730 | -
Octanoyl-CoA:oxygen 2-oxidoreductase | (2E)-Octenoyl-CoA + FADH2 -> Octanoyl-CoA + FAD | cytosol | 1.3.3.6, 1.3.99.-, 1.3.99.13 | rpa:RPA1709 or mtn:ERDMAN_0153 or mtc:MT1719 or mtc:MT0163 or rpa:RPA1708 or mbo:BQ2027_MB1000C or mtu:Rv0231 or cdo:CDOO_09020 or bgq:X265_30600 or psey:GU243_03785 or psee:FRP1_20730 | -
Decanoyl-CoA:(acceptor) 2,3-oxidoreductase | (2E)-Decenoyl-CoA + FADH2 -> Decanoyl-CoA + FAD | cytosol | 1.3.3.6, 1.3.99.-, 1.3.99.13 | rpa:RPA1709 or mtn:ERDMAN_0153 or mtc:MT1719 or mtc:MT0163 or rpa:RPA1708 or mbo:BQ2027_MB1000C or mtu:Rv0231 or cdo:CDOO_09020 or bgq:X265_30600 or psey:GU243_03785 or psee:FRP1_20730 | -
primary_alcohol:NAD+ oxidoreductase | 1-Alcohol + NAD <-> NADH + H+ + RCHO | cytosol | 1.1.1.1, 1.1.1.71 | mtu:Rv1530 or mtu:Rv0761c or esi:Exig_1536 or bts:Btus_1061 or mtu:Rv1862 or mmic:RN08_0185 or mtu:Rv0162c | -
Aldehyde:NAD+ oxidoreductase | RCHO + H2O + NAD <-> Fatty acid + NADH + 2 H+ | cytosol | 1.2.1.3, 1.2.1.5 | mtu:Rv0147 or mte:CCDC5079_0710 or mte:CCDC5079_0208 | -

Genes: rpa:RPA1709, mtn:ERDMAN_0153, mtc:MT1719, mtc:MT0163, rpa:RPA1708, mbo:BQ2027_MB1000C, mtu:Rv0231, cdo:CDOO_09020, bmb:BruAb1_1314, bgq:X265_30600, psey:GU243_03785, psee:FRP1_20730, mtu:Rv1472, mtu:Rv0971c, mtu:Rv2679, mte:CCDC5079_2592, mtu:Rv0673, stri:C7M71_000520, mtu:Rv1071c, mtu:Rv1935c, mtu:Rv1141c, mtu:Rv1142c, mtu:Rv0456c, mtu:Rv0905, dex:HWD60_13890, mtu:Rv0860, mtu:Rv0675, mtu:Rv2486, mtu:Rv0222, mtu:Rv0632c, mtu:Rv1070c, mtu:Rv0147, mte:CCDC5079_0710, mte:CCDC5079_0208, mtu:Rv1530, mtu:Rv0761c, esi:Exig_1536, bts:Btus_1061, mtu:Rv1862, mmic:RN08_0185, mtu:Rv0162c, mtu:Rv0243, sjp:SJA_C1-02090, mte:CCDC5079_0992, amyy:YIM_20775, mte:CCDC5079_1226, mtf:TBFG_10876, ntp:CRH09_19100, mtu:Rv0914c, mte:CCDC5079_1724, cbw:RR42_s3042, mtc:MT0410